petrobactin biosynthesis in an organism or community that the file does not name
Subsystem of model (segrelab/GEM-mit1002), a genome-scale metabolic model of an organism or community that the file does not name. It holds 4 reactions and 4 genes.
The model file names no subsystems; reactions are grouped by the subsystem or pathway that their identifiers have in BiGG, VMH, KEGG or MetaCyc, so a group may be only a fragment of its pathway.

reaction | equation | compartment | EC | gene rule | PMID
3,4-dihydroxybenzoate---[aryl-carrier protein] ligase | AMP + H+ + 3,4-Dihydroxybenzoyl-[aryl-carrier protein] [c0] => (3,4-dihydroxybenzoate)adenylate + Aryl-carrier protein [c0] | cytosol | 6.2.1.62 | asbC | -
RXN-10680 | ATP + Citrate + Spermidine => PPi + AMP + 2 H+ + N-citryl-spermidine | cytosol | 6.3.2.- | asbA | -
RXN-10681 | ATP + Spermidine + N-citryl-spermidine => PPi + AMP + 2 H+ + N8,N'8-citryl-bis(spermidine) | cytosol | 6.3.2.- | asbB | -
RXN-10682 | 3,4-Dihydroxybenzoyl-[aryl-carrier protein] [c0] + N8,N'8-citryl-bis(spermidine) => H+ + N1-(3,4-dihydroxybenzoyl)-N8,N'8-citryl-bis(spermidine) + Aryl-carrier protein [c0] | cytosol | 2.-.-.- | asbE | -